Gut microbiome atlas model msp_0774: genome-scale metabolic model of Prevotella sp. CAG:1058 (metagenomic species pangenome msp_0774)
An automatically built model of a metagenomic species pangenome from the Human Gut Microbiome Atlas. It has no gene rules.

The model has 1594 reactions, 1544 metabolites and 0 genes. Metabolites by compartment: cytosol 1401, boundary 142, extracellularC 1.
The model file names no subsystems; reactions are grouped by the subsystem or pathway that their identifiers have in BiGG, VMH, KEGG or MetaCyc, so a group may be only a fragment of its pathway.

Subsystems (reactions, genes):
- Reactions with no subsystem: 473, 0
- Transport: 153, 0
- Exchange and demand reactions: 134, 0
- Purine metabolism: 68, 0
- Pyrimidine metabolism: 47, 0
- Fatty acid biosynthesis: 47, 0
- Porphyrin and chlorophyll metabolism: 27, 0
- Pentose and glucuronate interconversions: 21, 0
- Ubiquinone and other terpenoid-quinone biosynthesis: 21, 0
- Glycolysis / Gluconeogenesis: 20, 0
- Glycine, serine and threonine metabolism: 20, 0
- Arginine and proline metabolism: 20, 0
- Cysteine and methionine metabolism: 19, 0
- Galactose metabolism: 19, 0
- Aminoacyl-tRNA biosynthesis: 18, 0
- Nicotinate and nicotinamide metabolism: 17, 0
- Amino sugar and nucleotide sugar metabolism: 16, 0
- Starch and sucrose metabolism: 16, 0
- One carbon pool by folate: 16, 0
- Terpenoid backbone biosynthesis: 16, 0
- Lysine biosynthesis: 15, 0
- Phenylalanine, tyrosine and tryptophan biosynthesis: 15, 0
- Alanine, aspartate and glutamate metabolism: 14, 0
- Pentose phosphate pathway: 13, 0
- Pantothenate and CoA biosynthesis: 12, 0
- Folate biosynthesis: 12, 0
- Riboflavin metabolism: 11, 0
- Pyruvate metabolism: 11, 0
- Fructose and mannose metabolism: 11, 0
- Drug metabolism - other enzymes: 11, 0
- Fatty Acid Degradation: 10, 0
- Valine, leucine and isoleucine degradation: 10, 0
- Glycerophospholipid metabolism: 10, 0
- Glycerolipid metabolism: 10, 0
- Citrate cycle (TCA cycle): 9, 0
- Phenylalanine metabolism: 9, 0
- Propanoate metabolism: 9, 0
- Valine, leucine and isoleucine biosynthesis: 9, 0
- Streptomycin biosynthesis: 8, 0
- Thiamine metabolism: 8, 0
- Lipopolysaccharide biosynthesis: 8, 0
- Peptidoglycan biosynthesis: 8, 0
- Vitamin B6 metabolism: 7, 0
- Glyoxylate and dicarboxylate metabolism: 7, 0
- Histidine metabolism: 7, 0
- Glutathione metabolism: 6, 0
- Butanoate metabolism: 6, 0
- Sphingolipid metabolism: 6, 0
- Nitrogen metabolism: 5, 0
- Tryptophan metabolism: 5, 0
- Methane metabolism: 5, 0
- Cyanoamino acid metabolism: 5, 0
- Inositol phosphate metabolism: 4, 0
- Polyketide sugar unit biosynthesis: 4, 0
- Primary bile acid biosynthesis: 4, 0
- Phenylpropanoid biosynthesis: 4, 0
- D-Glutamine and D-glutamate metabolism: 3, 0
- beta-Alanine metabolism: 3, 0
- Sulfur metabolism: 3, 0
- Biotin metabolism: 3, 0
- Tyrosine metabolism: 3, 0
- Benzoate degradation: 3, 0
- Lipoic acid metabolism: 3, 0
- alpha-Linolenic acid metabolism: 3, 0
- Nitrotoluene degradation: 3, 0
- Taurine and hypotaurine metabolism: 2, 0
- D-Alanine metabolism: 2, 0
- Synthesis and degradation of ketone bodies: 2, 0
- Carbon fixation in photosynthetic organisms: 2, 0
- Aminobenzoate degradation: 2, 0
- L-idonate degradation: 2, 0
- Penicillin and cephalosporin biosynthesis: 2, 0
- enterobacterial common antigen biosynthesis: 2, 0
- Selenocompound metabolism: 2, 0
- Styrene degradation: 2, 0
- Butirosin and neomycin biosynthesis: 2, 0
- Arachidonic acid metabolism: 2, 0
- Ascorbate and aldarate metabolism: 2, 0
- superpathway of fatty acid biosynthesis II (plant): 2, 0
- (aminomethyl)phosphonate degradation: 1, 0
- pyruvate fermentation to acetate and lactate I: 1, 0
- superoxide radicals degradation: 1, 0
- glucose and glucose-1-phosphate degradation: 1, 0
- superpathway of chorismate metabolism: 1, 0
- S-methyl-5-thio-alpha-D-ribose 1-phosphate degradation II: 1, 0
- sorbitol biosynthesis II: 1, 0
- beta-alanine biosynthesis II: 1, 0
- Fatty acid elongation: 1, 0
- succinoglycan biosynthesis: 1, 0
- D-arabinose degradation II: 1, 0
- sedoheptulose bisphosphate bypass: 1, 0
- L-lysine biosynthesis I: 1, 0
- methylglyoxal degradation VI: 1, 0
- Lysine degradation: 1, 0
- superpathway of seleno-compound metabolism: 1, 0
- Steroid hormone biosynthesis: 1, 0
- D-Arginine and D-ornithine metabolism: 1, 0
- lactose degradation II: 1, 0
- Chlorocyclohexane and chlorobenzene degradation: 1, 0
- poly(ribitol phosphate) wall teichoic acid biosynthesis I (B. subtilis): 1, 0
- Xylene degradation: 1, 0
- Biosynthesis of ansamycins: 1, 0
- Metabolism of xenobiotics by cytochrome P450: 1, 0
- colanic acid building blocks biosynthesis: 1, 0
- long-chain fatty acid activation: 1, 0
- N-Glycan biosynthesis: 1, 0
- S-adenosyl-L-methionine cycle I: 1, 0
- Ether lipid metabolism: 1, 0
- Glycosphingolipid biosynthesis - ganglio series: 1, 0
- UREA CYCLE: 1, 0
- vancomycin resistance I: 1, 0
- Biosynthesis of unsaturated fatty acids: 1, 0
- superpathway of cytosolic glycolysis (plants), pyruvate dehydrogenase and TCA cycle: 1, 0
- palmitate biosynthesis I (animals and fungi): 1, 0
- spermine and spermidine degradation I: 1, 0
- superpathway of phospholipid biosynthesis I (bacteria): 1, 0
- Flavone and flavonol biosynthesis: 1, 0
- 1,5-anhydrofructose degradation: 1, 0
- sulfide oxidation III (persulfide dioxygenase): 1, 0
- ketogluconate metabolism: 1, 0
- ATP biosynthesis: 1, 0
- L-leucine degradation I: 1, 0

Biomass reaction Biomass_Bacteria: 54.613 H2O + 59.98 ATP + 0.001787 NAD + 4.5e-05 NADH + 0.000335 NADPH + 0.000112 NADP + 0.000168 CoA + 0.01128 NH3 + 0.000223 FAD + 0.000223 Pyridoxal phosphate + 0.000223 S-Adenosyl-L-methionine + 0.000279 Acetyl-CoA + 0.2557 L-Glutamate + 0.000223 Heme + 0.003008 Mn2+ + 0.5953 Glycine + 0.003008 Zn2+ + 0.4991 L-Alanine + 0.2091 GTP + 0.3334 L-Lysine + 0.2342 L-Aspartate + 0.000223 GSH + 0.00376 Sulfate + 0.2874 L-Arginine + 0.1298 CTP + 0.2557 L-Glutamine + 0.2097 L-Serine + 0.000223 TPP + 0.003008 Cu2+ + 0.1493 L-Methionine + 0.1401 UTP + 0.004512 Ca2+ + 0.05523 L-Tryptophan + 0.18 L-Phenylalanine + 0.134 L-Tyrosine + 3.1e-05 Malonyl-CoA + 9.8e-05 Succinyl-CoA + 0.08899 L-Cysteine + 0.000223 Tetrahydrofolate + 0.004512 Cl- + 0.4378 L-Leucine + 0.02481 dATP + 0.03327 Putrescine + 0.0921 L-Histidine + 0.000223 5-10-Methylenetetrahydrofolate + 0.2148 L-Proline + 0.2342 L-Asparagine + 0.003008 Co2+ + 0.4119 L-Valine + 0.2465 L-Threonine + 0.000223 10-Formyltetrahydrofolate + 0.000223 Chorismate + 0.000223 Riboflavin + 0.02561 dGTP + 0.007519 Mg + 0.006744 Spermidine + 0.2823 L-Isoleucine + 0.000223 5-Methyltetrahydrofolate + 0.02561 dCTP + 0.02481 TTP + 0.000223 Siroheme + 5.5e-05 Bactoprenyl diphosphate + 0.006767 Fe2+ + 0.006767 fe3 + 0.001345 two linked disacharide tripeptide murein units (uncrosslinked, middle of chain) + 0.000605 two disacharide linked murein units, tripeptide crosslinked tetrapeptide (A2pm->D-ala) (middle of chain) + 0.005381 two linked disacharide tetrapeptide murein units (uncrosslinked, middle of chain) + 0.005448 two disacharide linked murein units, tetrapeptide corsslinked tetrapeptide (A2pm->D-ala) (middle of chain) + 0.000673 three disacharide linked murein units (tetrapeptide crosslinked tetrapeptide (A2pm->D-ala) & tetrapeptide corsslinked tetrapeptide (A2pm->D-ala)) (middle of chain) => 59.81 ADP + 58.8062 Phosphate + 0.7498 PPi + 59.81 H+ + Biomass